A KEGG organism pathway
Organism: Oryza sativa japonica (Japanese rice) (RAPDB) (Eukaryotes > Plants > Monocots > Grass family) (part 6 of 6)
The steps and any description are KEGG's general ones. This genome's genes are matched to them by orthology.

[Further reactions]
- IMP <=> 1-(5'-Phosphoribosyl)-5-formamido-4-imidazolecarboxamide. IMP + H2O <=> 1-(5'-Phosphoribosyl)-5-formamido-4-imidazolecarboxamide (R01127, EC 3.5.4.10). Catalysed by phosphoribosylaminoimidazolecarboxamide formyltransferase / IMP cyclohydrolase: (RAP-DB) Os08g0206600 (Os08g0206600).
- Xanthosine 5'-phosphate <=> Xanthosine. Xanthosine 5'-phosphate + H2O <=> Xanthosine + Orthophosphate (R02719, EC 3.1.3.5). Catalysed by 5'/3'-nucleotidase: Os01g0709400, Os07g0204500.
- L-Asparagine <=> L-Aspartate. L-Asparagine + H2O <=> L-Aspartate + Ammonia (R00485, EC 3.5.1.1). Catalysed by L-asparaginase / beta-aspartyl-peptidase: (RAP-DB) Os03g0597600 (Os03g0597600).
- Sulfate <=> Adenylyl sulfate. ATP + Sulfate <=> Diphosphate + Adenylyl sulfate (R00529, EC 2.7.7.4). Catalysed by 3'-phosphoadenosine 5'-phosphosulfate synthase: (RAP-DB) Os03g0743900 (Os03g0743900).
- L-Asparagine <=> L-Aspartate. ATP + L-Aspartate + L-Glutamine + H2O <=> AMP + Diphosphate + L-Asparagine + L-Glutamate (R00578, EC 6.3.5.4). Catalysed by asparagine synthase (glutamine-hydrolysing): (RAP-DB) Os06g0265000 (Os06g0265000).
- N-Acetylornithine <=> L-Ornithine. N-Acetylornithine + H2O <=> Acetate + L-Ornithine (R00669, EC 3.5.1.14, 3.5.1.16). Catalysed by acetylornithine deacetylase: (RAP-DB) Os02g0690800 (Os02g0690800); aminoacylase: (RAP-DB) Os06g0210200 (Os06g0210200).
- (S)-Lactate <=> Pyruvate. (S)-Lactate + NAD+ <=> Pyruvate + NADH + H+ (R00703, EC 1.1.1.27). Catalysed by L-lactate dehydrogenase: (RAP-DB) Os02g0105400 (Os02g0105400), (RAP-DB) Os06g0104900 (Os06g0104900).
- Ethanol <=> Acetaldehyde. Ethanol + NADP+ <=> Acetaldehyde + NADPH + H+ (R00746, EC 1.1.1.2). Catalysed by alcohol dehydrogenase (NADP+): Os01g0847700, Os05g0456200, Os05g0456300, Os05g0474600.
- Ethanol <=> Acetaldehyde. Ethanol + NAD+ <=> Acetaldehyde + NADH + H+ (R00754, EC 1.1.1.1). Catalysed by alcohol dehydrogenase: (RAP-DB) Os02g0637700, (RAP-DB) Os10g0159800, (RAP-DB) Os11g0210600; S-(hydroxymethyl)glutathione dehydrogenase / alcohol dehydrogenase: (RAP-DB) Os02g0815500 (Os02g0815500), (RAP-DB) Os03g0189400 (Os03g0189400), (RAP-DB) Os03g0189600 (Os03g0189600), (RAP-DB) Os07g0621800 (Os07g0621800); alcohol dehydrogenase class-P: (RAP-DB) Os02g0637700, (RAP-DB) Os10g0159800, (RAP-DB) Os11g0210300, (RAP-DB) Os11g0210500, (RAP-DB) Os11g0210600.
- 5-Phosphoribosylamine <=> 5-Phospho-alpha-D-ribose 1-diphosphate. 5-Phosphoribosylamine + Diphosphate + L-Glutamate <=> L-Glutamine + 5-Phospho-alpha-D-ribose 1-diphosphate + H2O (R01072, EC 2.4.2.14). Catalysed by amidophosphoribosyltransferase: (RAP-DB) Os05g0430800 (Os05g0430800).
- L-Leucine <=> 4-Methyl-2-oxopentanoate. L-Leucine + 2-Oxoglutarate <=> 4-Methyl-2-oxopentanoate + L-Glutamate (R01090, EC 2.6.1.42). Catalysed by branched-chain amino acid aminotransferase: Os03g0106400, Os03g0231600, Os04g0559400, Os05g0558400.
- Butanoyl-CoA <=> Crotonoyl-CoA. Butanoyl-CoA + FAD <=> FADH2 + Crotonoyl-CoA (R01175, EC 1.3.3.6, 1.3.8.7). Catalysed by acyl-CoA oxidase: (RAP-DB) Os01g0159400, (RAP-DB) Os05g0163700, (RAP-DB) Os06g0103500, (RAP-DB) Os06g0346300, (RAP-DB) Os06g0347100, (RAP-DB) Os06g0354500; acyl-CoA dehydrogenase: Os07g0675000.
- L-Asparagine <=> 3-Cyano-L-alanine. L-Asparagine <=> 3-Cyano-L-alanine + H2O (R01267, EC 3.5.5.4, 4.2.1.65). Catalysed by beta-cyano-L-alanine hydratase/nitrilase: Os02g0635000, Os02g0635200.
- alpha-D-Glucose <=> beta-D-Glucose (R01602, EC 5.1.3.3). Catalysed by aldose 1-epimerase: Os02g0575800, Os03g0381000, Os04g0458300, Os04g0458600, Os09g0108600, Os10g0155500.
- beta-D-Glucose <=> beta-D-Glucose 6-phosphate. ATP + beta-D-Glucose <=> ADP + beta-D-Glucose 6-phosphate (R01600, EC 2.7.1.1). Catalysed by hexokinase: (RAP-DB) Os01g0190400, (RAP-DB) Os01g0722700, (RAP-DB) Os01g0742500, (RAP-DB) Os01g0940100, (RAP-DB) Os05g0187100, (RAP-DB) Os05g0522500, Os07g0197100, (RAP-DB) Os07g0446800.
- alpha-D-Glucose <=> alpha-D-Glucose 6-phosphate. ATP + alpha-D-Glucose <=> ADP + alpha-D-Glucose 6-phosphate (R01786, EC 2.7.1.1). Catalysed by hexokinase: (RAP-DB) Os01g0190400, (RAP-DB) Os01g0722700, (RAP-DB) Os01g0742500, (RAP-DB) Os01g0940100, (RAP-DB) Os05g0187100, (RAP-DB) Os05g0522500, Os07g0197100, (RAP-DB) Os07g0446800.
- (S)-3-Hydroxybutanoyl-CoA <=> Acetoacetyl-CoA. (S)-3-Hydroxybutanoyl-CoA + NAD+ <=> Acetoacetyl-CoA + NADH + H+ (R01975, EC 1.1.1.35). Catalysed by enoyl-CoA hydratase/3-hydroxyacyl-CoA dehydrogenase: Os01g0348600, Os02g0274100, Os05g0155000, Os05g0362100.
- 2-Hexaprenyl-3-methyl-5-hydroxy-6-methoxy-1,4-benzoquinone <=> Ubiquinone-6. 2-Hexaprenyl-3-methyl-5-hydroxy-6-methoxy-1,4-benzoquinone + S-Adenosyl-L-methionine <=> Ubiquinone-6 + S-Adenosyl-L-homocysteine (R02175, EC 2.1.1.64). Catalysed by polyprenyldihydroxybenzoate methyltransferase / 3-demethylubiquinol 3-O-methyltransferase: (RAP-DB) Os06g0152300.
- N-Acetylornithine <=> N-Acetyl-L-glutamate 5-semialdehyde. N-Acetylornithine + 2-Oxoglutarate <=> N-Acetyl-L-glutamate 5-semialdehyde + L-Glutamate (R02283, EC 2.6.1.11). Catalysed by acetylornithine aminotransferase: (RAP-DB) Os07g0461900 (Os07g0461900).
- Cinnamaldehyde <=> Cinnamoyl-CoA. Cinnamaldehyde + CoA + NADP+ <=> Cinnamoyl-CoA + NADPH + H+ (R02506, EC 1.2.1.44). Catalysed by cinnamoyl-CoA reductase: Os01g0283600, Os01g0283700, Os02g0180700, Os02g0808800, Os02g0811400, Os02g0811600, Os02g0811800, Os02g0812000, Os08g0277200, Os08g0441500, Os09g0127300, Os09g0262000, Os09g0419200.
- (+)-Neomenthol <=> (-)-Menthone. (+)-Neomenthol + NADP+ <=> (-)-Menthone + NADPH + H+ (R02548, EC 1.1.1.208). Catalysed by (+)-neomenthol dehydrogenase: Os04g0531750, Os04g0531900, Os04g0532100, Os04g0532400, Os07g0685800.
- Prunasin <=> Mandelonitrile. Prunasin + H2O <=> Mandelonitrile + D-Glucose (R02558, EC 3.2.1.21). Catalysed by beta-glucosidase: Os01g0930800, Os03g0212800, Os04g0474500, Os04g0474800, Os04g0474900, Os05g0365600, Os05g0366000, Os05g0366600, Os06g0683300, Os08g0509200, Os08g0509400, Os09g0491100, Os09g0511600, Os09g0511900, Os10g0323500, Os11g0184200; beta-glucosidase: Os01g0771900, Os02g0131400, Os03g0749100, Os03g0749300, Os03g0749500, Os05g0449600; beta-glucosidase: Os01g0508000, Os03g0703000, Os03g0703100, Os04g0513100, Os04g0513400, Os04g0513700, Os07g0656200, Os12g0420100.
- Long-chain acyl-CoA <=> Long-chain fatty acid. Long-chain acyl-CoA + H2O <=> Long-chain fatty acid + CoA (R09450, EC 3.1.2.2). Catalysed by acyl-coenzyme A thioesterase 1/2/4: Os04g0558400.
- Long-chain acyl-CoA <=> Wax ester (R09474, EC 2.3.1.20). Catalysed by diacylglycerol/phytol O-acyltransferase: Os01g0362100, Os09g0509500.
- Long-chain acyl-CoA <=> Long-chain alcohol. Long-chain acyl-CoA + 2 NADPH + 2 H+ <=> Long-chain alcohol + 2 NADP+ + CoA (R10104, EC 1.2.1.84). Catalysed by alcohol-forming fatty acyl-CoA reductase: Os03g0167600, Os04g0354400, Os04g0354600, Os08g0557800, Os09g0567500.
- Tropine <=> Tropinone. Tropine + NADP+ <=> Tropinone + NADPH + H+ (R02832, EC 1.1.1.206). Catalysed by tropinone reductase I: Os01g0930900, Os01g0931000, Os03g0268900, Os03g0269000, Os03g0269100, Os04g0269100, Os11g0438700, Os11g0439100, Os11g0443700, Os11g0652900, Os11g0654400.
- Prunasin <=> Amygdalin. Prunasin + D-Glucose <=> Amygdalin + H2O (R02985, EC 3.2.1.21). Catalysed by beta-glucosidase: Os01g0930800, Os03g0212800, Os04g0474500, Os04g0474800, Os04g0474900, Os05g0365600, Os05g0366000, Os05g0366600, Os06g0683300, Os08g0509200, Os08g0509400, Os09g0491100, Os09g0511600, Os09g0511900, Os10g0323500, Os11g0184200; beta-glucosidase: Os01g0771900, Os02g0131400, Os03g0749100, Os03g0749300, Os03g0749500, Os05g0449600; beta-glucosidase: Os01g0508000, Os03g0703000, Os03g0703100, Os04g0513100, Os04g0513400, Os04g0513700, Os07g0656200, Os12g0420100.
- (S)-3-Hydroxybutanoyl-CoA <=> Crotonoyl-CoA. (S)-3-Hydroxybutanoyl-CoA <=> Crotonoyl-CoA + H2O (R03026, EC 4.2.1.17). Catalysed by enoyl-CoA hydratase: Os03g0310400; enoyl-CoA hydratase/3-hydroxyacyl-CoA dehydrogenase: Os01g0348600, Os02g0274100, Os05g0155000, Os05g0362100.
- (S)-2-Methylbutanoyl-CoA <=> 2-Methylbut-2-enoyl-CoA. (S)-2-Methylbutanoyl-CoA + Acceptor <=> 2-Methylbut-2-enoyl-CoA + Reduced acceptor (R03172, EC 1.3.8.7). Catalysed by acyl-CoA dehydrogenase: Os07g0675000.
- Links (S)-2-Methylbutanoyl-CoA and CoA. (S)-2-Methylbutanoyl-CoA + Enzyme N6-(dihydrolipoyl)lysine <=> CoA + [Dihydrolipoyllysine-residue (2-methylpropanoyl)transferase] S-(2-methylbutanoyl)dihydrolipoyllysine (R03174, EC 2.3.1.168). Catalysed by 2-oxoisovalerate dehydrogenase E2 component (dihydrolipoyl transacylase): Os01g0314100.
- Lathosterol <=> 5alpha-Cholest-8-en-3beta-ol (R03353, EC 5.3.3.5). Catalysed by cholestenol Delta-isomerase: Os01g0103600.
- (3Z)-Phytochromobilin <=> Biliverdin. (3Z)-Phytochromobilin + 2 Oxidized ferredoxin <=> Biliverdin + 2 Reduced ferredoxin (R03678, EC 1.3.7.4). Catalysed by phytochromobilin:ferredoxin oxidoreductase: Os01g0949400.
- 5-Phosphoribosylamine <=> 5'-Phosphoribosylglycinamide. ATP + 5-Phosphoribosylamine + Glycine <=> ADP + Orthophosphate + 5'-Phosphoribosylglycinamide (R04144, EC 6.3.4.13). Catalysed by phosphoribosylamine---glycine ligase: (RAP-DB) Os08g0191200 (Os08g0191200), (RAP-DB) Os12g0197100 (Os12g0197100).
- 5'-Phosphoribosylglycinamide <=> 5'-Phosphoribosyl-N-formylglycinamide. 10-Formyltetrahydrofolate + 5'-Phosphoribosylglycinamide <=> Tetrahydrofolate + 5'-Phosphoribosyl-N-formylglycinamide (R04325, EC 2.1.2.2). Catalysed by phosphoribosylglycinamide formyltransferase: (RAP-DB) Os05g0270800 (Os05g0270800), (RAP-DB) Os08g0500900 (Os08g0500900).
- 5'-Phosphoribosyl-N-formylglycinamide <=> 2-(Formamido)-N1-(5'-phosphoribosyl)acetamidine. ATP + 5'-Phosphoribosyl-N-formylglycinamide + L-Glutamine + H2O <=> ADP + Orthophosphate + 2-(Formamido)-N1-(5'-phosphoribosyl)acetamidine + L-Glutamate (R04463, EC 6.3.5.3). Catalysed by phosphoribosylformylglycinamidine synthase: (RAP-DB) Os01g0888500 (Os01g0888500).
- 2-(Formamido)-N1-(5'-phosphoribosyl)acetamidine <=> Aminoimidazole ribotide. ATP + 2-(Formamido)-N1-(5'-phosphoribosyl)acetamidine <=> ADP + Orthophosphate + Aminoimidazole ribotide (R04208, EC 6.3.3.1). Catalysed by phosphoribosylformylglycinamidine cyclo-ligase: (RAP-DB) Os03g0831500 (Os03g0831500).
- 1-(5-Phospho-D-ribosyl)-5-amino-4-imidazolecarboxylate <=> Aminoimidazole ribotide. 1-(5-Phospho-D-ribosyl)-5-amino-4-imidazolecarboxylate <=> Aminoimidazole ribotide + CO2 (R04209, EC 4.1.1.21). Catalysed by phosphoribosylaminoimidazole carboxylase: (RAP-DB) Os01g0199900 (Os01g0199900).
- 1-(5-Phospho-D-ribosyl)-5-amino-4-imidazolecarboxylate <=> 1-(5'-Phosphoribosyl)-5-amino-4-(N-succinocarboxamide)-imidazole. ATP + 1-(5-Phospho-D-ribosyl)-5-amino-4-imidazolecarboxylate + L-Aspartate <=> ADP + Orthophosphate + 1-(5'-Phosphoribosyl)-5-amino-4-(N-succinocarboxamide)-imidazole (R04591, EC 6.3.2.6). Catalysed by phosphoribosylaminoimidazole-succinocarboxamide synthase: (RAP-DB) Os09g0467100 (Os09g0467100).
- 1-(5'-Phosphoribosyl)-5-amino-4-(N-succinocarboxamide)-imidazole <=> 1-(5'-Phosphoribosyl)-5-amino-4-imidazolecarboxamide. 1-(5'-Phosphoribosyl)-5-amino-4-(N-succinocarboxamide)-imidazole <=> Fumarate + 1-(5'-Phosphoribosyl)-5-amino-4-imidazolecarboxamide (R04559, EC 4.3.2.2). Catalysed by adenylosuccinate lyase: (RAP-DB) Os03g0313600 (Os03g0313600).
- 1-(5'-Phosphoribosyl)-5-amino-4-imidazolecarboxamide <=> 1-(5'-Phosphoribosyl)-5-formamido-4-imidazolecarboxamide. 10-Formyltetrahydrofolate + 1-(5'-Phosphoribosyl)-5-amino-4-imidazolecarboxamide <=> Tetrahydrofolate + 1-(5'-Phosphoribosyl)-5-formamido-4-imidazolecarboxamide (R04560, EC 2.1.2.3). Catalysed by phosphoribosylaminoimidazolecarboxamide formyltransferase / IMP cyclohydrolase: (RAP-DB) Os08g0206600.
- (2S,3S)-3-Hydroxy-2-methylbutanoyl-CoA <=> 2-Methylbut-2-enoyl-CoA. (2S,3S)-3-Hydroxy-2-methylbutanoyl-CoA <=> 2-Methylbut-2-enoyl-CoA + H2O (R04204, EC 4.2.1.17). Catalysed by enoyl-CoA hydratase: Os03g0310400.
- (-)-Jasmonic acid <=> Methyl jasmonate. S-Adenosyl-L-methionine + (-)-Jasmonic acid <=> S-Adenosyl-L-homocysteine + Methyl jasmonate (R05759, EC 2.1.1.141). Catalysed by jasmonate O-methyltransferase: Os05g0102000.
- Divinyl chlorophyllide a <=> Chlorophyllide. Divinyl chlorophyllide a + NADPH + H+ <=> Chlorophyllide + NADP+ (R06272, EC 1.3.1.75). Catalysed by divinyl chlorophyllide a 8-vinyl-reductase: Os03g0351200.
- Chlorophyllide <=> Protochlorophyllide. Chlorophyllide + NADP+ <=> Protochlorophyllide + NADPH + H+ (R03845, EC 1.3.1.33). Catalysed by protochlorophyllide reductase: Os04g0678700, Os10g0496900.
- Protochlorophyllide <=> Divinylprotochlorophyllide. Divinylprotochlorophyllide + NADPH + H+ <=> Protochlorophyllide + NADP+ (R06896, EC 1.3.1.75). Catalysed by divinyl chlorophyllide a 8-vinyl-reductase: Os03g0351200.
- Chlorophyllide <=> Chlorophyll a. Chlorophyll a + H2O <=> Chlorophyllide + Phytol (R05618, EC 3.1.1.14). Catalysed by chlorophyllase: Os10g0419600.
- Chlorophyll a <=> Pheophytin a. Chlorophyll a + 2 H+ <=> Pheophytin a + Magnesium cation (R08584, EC 4.99.1.10). Catalysed by magnesium dechelatase: Os09g0532000.
- Chlorophyllide <=> Chlorophyll a. Chlorophyllide + Phytyl diphosphate <=> Chlorophyll a + Diphosphate (R06284, EC 2.5.1.62). Catalysed by chlorophyll/bacteriochlorophyll a synthase: Os05g0349700.
- Chlorophyllide <=> 7(1)-Hydroxychlorophyllide a. Chlorophyllide + Oxygen + NADPH + H+ <=> 7(1)-Hydroxychlorophyllide a + H2O + NADP+ (R08203, EC 1.14.13.122). Catalysed by chlorophyllide a oxygenase: Os10g0567100, Os10g0567400.
- 7(1)-Hydroxychlorophyllide a <=> Chlorophyllide b. 7(1)-Hydroxychlorophyllide a + Oxygen + NADPH + H+ <=> Chlorophyllide b + 2 H2O + NADP+ (R08204, EC 1.14.13.122). Catalysed by chlorophyllide a oxygenase: Os10g0567100, Os10g0567400.
- Chlorophyllide b <=> Chlorophyll b. Chlorophyllide b + Phytyl diphosphate <=> Chlorophyll b + Diphosphate (R09067, EC 2.5.1.62). Catalysed by chlorophyll/bacteriochlorophyll a synthase: Os05g0349700.
- Chlorophyll b <=> 7(1)-Hydroxychlorophyll a. 7(1)-Hydroxychlorophyll a + NAD+ <=> Chlorophyll b + NADH + H+ (R09069, EC 1.1.1.294). Catalysed by chlorophyll(ide) b reductase: Os01g0227100.
- 7(1)-Hydroxychlorophyll a <=> Chlorophyll a. 7(1)-Hydroxychlorophyll a + 2 Reduced ferredoxin + 2 H+ <=> Chlorophyll a + 2 Oxidized ferredoxin + H2O (R09071, EC 1.17.7.2). Catalysed by 7-hydroxymethyl chlorophyll a reductase: Os04g0320100.
- Chlorophyll b <=> 7(1)-Hydroxychlorophyll a. 7(1)-Hydroxychlorophyll a + NADP+ <=> Chlorophyll b + NADPH + H+ (R09070, EC 1.1.1.294). Catalysed by chlorophyll(ide) b reductase: Os01g0227100.
- Chlorophyllide b <=> Chlorophyll b. Chlorophyll b + H2O <=> Chlorophyllide b + Phytol (R09068, EC 3.1.1.14). Catalysed by chlorophyllase: Os10g0419600.
- 7(1)-Hydroxychlorophyllide a <=> Chlorophyllide b. 7(1)-Hydroxychlorophyllide a + NAD+ <=> Chlorophyllide b + NADH + H+ (R08914, EC 1.1.1.294). Catalysed by chlorophyll(ide) b reductase: Os01g0227100.
- 7(1)-Hydroxychlorophyllide a <=> Chlorophyllide b. 7(1)-Hydroxychlorophyllide a + NADP+ <=> Chlorophyllide b + NADPH + H+ (R08915, EC 1.1.1.294). Catalysed by chlorophyll(ide) b reductase: Os01g0227100.
- Chlorophyllide <=> Pheophorbide a. Chlorophyllide + 2 H+ <=> Pheophorbide a + Magnesium cation (R09033, EC 4.99.1.10). Catalysed by magnesium dechelatase: Os09g0532000.
- Pheophorbide a <=> Red chlorophyll catabolite. Pheophorbide a + 2 Reduced ferredoxin + 2 H+ + Oxygen <=> Red chlorophyll catabolite + 2 Oxidized ferredoxin (R08921, EC 1.14.15.17). Catalysed by pheophorbide a oxygenase: Os03g0146400.
- Bacteriochlorophyllide a <=> Geranylgeranyl bacteriochlorophyllide a. Geranylgeranyl diphosphate + Bacteriochlorophyllide a <=> Geranylgeranyl bacteriochlorophyllide a + Diphosphate (R11514, EC 2.5.1.133). Catalysed by chlorophyll/bacteriochlorophyll a synthase: Os05g0349700.
- Divinyl chlorophyllide a <=> Divinylprotochlorophyllide. Divinyl chlorophyllide a + NADP+ <=> Divinylprotochlorophyllide + NADPH + H+ (R06286, EC 1.3.1.33). Catalysed by protochlorophyllide reductase: Os04g0678700, Os10g0496900.
- (-)-Epiafzelechin <=> Pelargonidin. (-)-Epiafzelechin + 2 NADP+ <=> Pelargonidin + 2 NADPH + H+ (R06541, EC 1.3.1.77). Catalysed by anthocyanidin reductase: Os04g0630600, Os04g0630800, Os04g0630900, Os04g0631000.
- (-)-Epicatechin <=> Cyanidin. (-)-Epicatechin + 2 NADP+ <=> Cyanidin + 2 NADPH + H+ (R06542, EC 1.3.1.77). Catalysed by anthocyanidin reductase: Os04g0630600, Os04g0630800, Os04g0630900, Os04g0631000.
- Cyanidin <=> Leucocyanidin. Cyanidin + Succinate + CO2 + 2 H2O <=> Leucocyanidin + 2-Oxoglutarate + Oxygen + H+ (R05036, EC 1.14.20.4). Catalysed by anthocyanidin synthase: Os01g0372500, Os06g0626700.
- Leucocyanidin <=> Taxifolin. Leucocyanidin + 2-Oxoglutarate + Oxygen <=> Taxifolin + Succinate + CO2 + H2O (R05723, EC 1.14.20.4). Catalysed by anthocyanidin synthase: Os01g0372500, Os06g0626700.
- Leucocyanidin <=> (+)-Catechin. Leucocyanidin + NADPH + H+ <=> (+)-Catechin + NADP+ + H2O (R06532, EC 1.17.1.3). Catalysed by leucoanthocyanidin reductase: Os03g0259400.
- Cyanidin <=> Cyanidin 3-O-glucoside. Cyanidin + UDP-glucose <=> Cyanidin 3-O-glucoside + UDP (R06535, EC 2.4.1.115). Catalysed by anthocyanidin 3-O-glucosyltransferase: Os06g0192100, Os07g0148200.
- (-)-Epigallocatechin <=> Delphinidin. (-)-Epigallocatechin + 2 NADP+ <=> Delphinidin + 2 NADPH + H+ (R06543, EC 1.3.1.77). Catalysed by anthocyanidin reductase: Os04g0630600, Os04g0630800, Os04g0630900, Os04g0631000.
- Delphinidin <=> Leucodelphinidin. Delphinidin + Succinate + CO2 + 2 H2O <=> Leucodelphinidin + 2-Oxoglutarate + Oxygen + H+ (R05037, EC 1.14.20.4). Catalysed by anthocyanidin synthase: Os01g0372500, Os06g0626700.
- Leucodelphinidin <=> (+)-Gallocatechin. Leucodelphinidin + NADPH + H+ <=> (+)-Gallocatechin + NADP+ + H2O (R06533, EC 1.17.1.3). Catalysed by leucoanthocyanidin reductase: Os03g0259400.
- Delphinidin <=> Delphinidin 3-O-glucoside. Delphinidin + UDP-glucose <=> Delphinidin 3-O-glucoside + UDP (R06536, EC 2.4.1.115). Catalysed by anthocyanidin 3-O-glucosyltransferase: Os06g0192100, Os07g0148200.
- Lathosterol <=> 7-Dehydrocholesterol. Lathosterol + 2 Ferrocytochrome b5 + Oxygen + 2 H+ <=> 7-Dehydrocholesterol + 2 Ferricytochrome b5 + 2 H2O (R07215, EC 1.14.19.20). Catalysed by Delta7-sterol 5-desaturase: Os01g0134500.
- 1,7-Dimethylxanthine <=> 1,7-Dimethyluric acid. 1,7-Dimethylxanthine + Oxygen + H2O <=> 1,7-Dimethyluric acid + Hydrogen peroxide (R07977, EC 1.17.3.2). Catalysed by xanthine dehydrogenase/oxidase: (RAP-DB) Os03g0429800 (Os03g0429800).
- Primary fluorescent chlorophyll catabolite <=> Red chlorophyll catabolite. Primary fluorescent chlorophyll catabolite + 2 Oxidized ferredoxin <=> Red chlorophyll catabolite + 2 Reduced ferredoxin + 2 H+ (R09032, EC 1.3.7.12). Catalysed by red chlorophyll catabolite reductase: Os10g0389100, Os10g0389200.
- Long-chain aldehyde <=> Alkane. Long-chain aldehyde <=> Alkane + CO (R09466, EC 4.1.99.5). Catalysed by aldehyde decarbonylase: Os02g0621300, Os02g0814200, Os10g0471100.
- (2E,6E)-Farnesol <=> trans,trans-Farnesyl phosphate. (2E,6E)-Farnesol + CTP <=> trans,trans-Farnesyl phosphate + CDP (R09849, EC 2.7.1.216). Catalysed by farnesol kinase: Os01g0832000, Os11g0105800, Os12g0105500.
- (+)-Secoisolariciresinol <=> (-)-Lariciresinol. (+)-Secoisolariciresinol + NADP+ <=> (-)-Lariciresinol + NADPH + H+ (R10228, EC 1.23.1.4). Catalysed by pinoresinol/lariciresinol reductase: Os12g0263200, Os12g0265100.
- (-)-Lariciresinol <=> (-)-Pinoresinol. (-)-Lariciresinol + NADP+ <=> (-)-Pinoresinol + NADPH + H+ (R10227, EC 1.23.1.3). Catalysed by pinoresinol/lariciresinol reductase: Os12g0263200, Os12g0265100.
- (2E,6E)-Farnesol <=> 2-trans,6-trans-Farnesal. (2E,6E)-Farnesol + NAD+ <=> 2-trans,6-trans-Farnesal + NADH + H+ (R10412, EC 1.1.1.354). Catalysed by NAD+-dependent farnesol dehydrogenase: Os03g0184550.
- Very-long-chain (3R)-3-hydroxyacyl-CoA <=> Very-long-chain 3-oxoacyl-CoA. Very-long-chain (3R)-3-hydroxyacyl-CoA + NADP+ <=> Very-long-chain 3-oxoacyl-CoA + NADPH + H+ (R10826, EC 1.1.1.330). Catalysed by 17beta-estradiol 17-dehydrogenase / very-long-chain 3-oxoacyl-CoA reductase: Os04g0116600, Os04g0483500, Os06g0299100.
- Very-long-chain (3R)-3-hydroxyacyl-CoA <=> Very-long-chain trans-2,3-dehydroacyl-CoA. Very-long-chain (3R)-3-hydroxyacyl-CoA <=> Very-long-chain trans-2,3-dehydroacyl-CoA + H2O (R10827, EC 4.2.1.134). Catalysed by very-long-chain (3R)-3-hydroxyacyl-CoA dehydratase: Os01g0150500, Os01g0150800, Os04g0271200, Os05g0460800, Os08g0393600.
- Very-long-chain trans-2,3-dehydroacyl-CoA <=> Very-long-chain acyl-CoA. Very-long-chain acyl-CoA + NADP+ <=> Very-long-chain trans-2,3-dehydroacyl-CoA + NADPH + H+ (R10828, EC 1.3.1.93). Catalysed by very-long-chain enoyl-CoA reductase: Os01g0150000.
- Bacteriochlorophyll a <=> Geranylgeranyl bacteriochlorophyllide a. Bacteriochlorophyll a + 3 NADP+ <=> Geranylgeranyl bacteriochlorophyllide a + 3 NADPH + 3 H+ (R11226, EC 1.3.1.111). Catalysed by geranylgeranyl diphosphate/geranylgeranyl-bacteriochlorophyllide a reductase: Os01g0265000, Os02g0744900.
- Dihydro-4-coumaroyl-CoA <=> Phloretin. Dihydro-4-coumaroyl-CoA + 3 Malonyl-CoA <=> Phloretin + 4 CoA + 3 CO2 (R12117, EC 2.3.1.74). Catalysed by chalcone synthase: Os07g0214900, Os11g0530600.
- 9-Hydroxy-12-oxo-10(E),15(Z)-octadecadienoic acid <=> 9-Hydroxy-12-oxo-15(Z)-octadecenoic acid. 9-Hydroxy-12-oxo-10(E),15(Z)-octadecadienoic acid + NADPH + H+ <=> 9-Hydroxy-12-oxo-15(Z)-octadecenoic acid + NADP+ (R12141, EC 1.3.1.-). Catalysed by chloroplastic oxoene reductase: Os04g0359100, Os04g0359700, Os09g0502500, Os09g0503100.
- Links (11R)-Carlactonoic acid and (11R)-Methyl carlactonoate. (11R)-Carlactonoic acid + S-Adenosyl-L-methionine <=> (11R)-Methyl carlactonoate + S-Adenosyl-L-homocysteine (R13561, EC 2.1.1.-). Catalysed by carlactonoate methyltransferase: Os01g0701700.
- Links (11R)-Methyl carlactonoate and (11R)-Hydroxymethyl carlactonoate. (11R)-Methyl carlactonoate + 2-Oxoglutarate + Oxygen <=> (11R)-Hydroxymethyl carlactonoate + Succinate + CO2 (R13562, EC 1.14.11.-). Catalysed by methylcarlactonoate oxidoreductase: Os01g0935400.
- UDP-glucose <=> D-Glucose 1-phosphate. UDP-glucose + H2O <=> UMP + D-Glucose 1-phosphate (R00287, EC 3.6.1.9). Catalysed by ectonucleotide pyrophosphatase/phosphodiesterase family member 1/3: Os01g0196600.
- UDP-glucose <=> D-Glucose 1-phosphate. UTP + D-Glucose 1-phosphate <=> Diphosphate + UDP-glucose (R00289, EC 2.7.7.64, 2.7.7.9). Catalysed by UTP--glucose-1-phosphate uridylyltransferase: Os01g0264100, Os02g0117700, Os09g0553200; UDP-sugar pyrophosphorylase: Os06g0701200.
- UDP-glucose <=> Amylose. UDP-glucose + Amylose <=> UDP + Amylose (R00292, EC 2.4.1.242). Catalysed by granule-bound starch synthase: Os06g0133000, Os07g0412100.
- D-Fructose <=> D-Fructose 6-phosphate. ATP + D-Fructose <=> ADP + D-Fructose 6-phosphate (R00760, EC 2.7.1.1, 2.7.1.4). Catalysed by hexokinase: (RAP-DB) Os01g0190400, (RAP-DB) Os01g0722700, (RAP-DB) Os01g0742500, (RAP-DB) Os01g0940100, (RAP-DB) Os05g0187100, (RAP-DB) Os05g0522500, Os07g0197100, (RAP-DB) Os07g0446800; fructokinase: (RAP-DB) Os01g0894300 (Os01g0894300), (RAP-DB) Os06g0232200 (Os06g0232200), (RAP-DB) Os08g0113100 (Os08g0113100).
- UDP-glucose <=> Sucrose 6'-phosphate. UDP-glucose + D-Fructose 6-phosphate <=> UDP + Sucrose 6'-phosphate (R00766, EC 2.4.1.14). Catalysed by sucrose-phosphate synthase: Os02g0184400, Os08g0301500.
- Sucrose 6'-phosphate <=> Sucrose. Sucrose 6'-phosphate + H2O <=> Sucrose + Orthophosphate (R00805, EC 3.1.3.24). Catalysed by sucrose-6-phosphatase: Os01g0376700, Os02g0143100, Os05g0144900.
- Sucrose <=> D-Fructose. Sucrose + H2O <=> D-Fructose + D-Glucose (R00801, EC 3.2.1.20, 3.2.1.26). Catalysed by alpha-glucosidase: Os06g0675700, Os06g0676700; beta-fructofuranosidase: Os02g0534400, Os04g0413200, Os04g0413500, Os04g0535600, Os04g0664800, Os04g0664900, Os09g0255000, Os09g0255266.
- Sucrose <=> UDP-glucose. UDP-glucose + D-Fructose <=> UDP + Sucrose (R00806, EC 2.4.1.13). Catalysed by sucrose synthase: Os02g0831500, Os03g0340500, Os03g0401300, Os04g0249500, Os04g0309600, Os06g0194900, Os07g0616800.
- UDP-glucose <=> alpha,alpha'-Trehalose 6-phosphate. UDP-glucose + alpha-D-Glucose 6-phosphate <=> UDP + alpha,alpha'-Trehalose 6-phosphate (R02737, EC 2.4.1.15). Catalysed by trehalose 6-phosphate synthase/phosphatase: Os01g0730300, Os01g0749400, Os02g0790500, Os03g0224300, Os05g0517200, Os08g0414700, Os08g0445700, Os09g0376800, Os09g0397300, Os09g0427800.
- alpha,alpha'-Trehalose 6-phosphate <=> alpha,alpha-Trehalose. alpha,alpha'-Trehalose 6-phosphate + H2O <=> alpha,alpha-Trehalose + Orthophosphate (R02778, EC 3.1.3.12). Catalysed by trehalose 6-phosphate phosphatase: Os02g0661100, Os02g0753000, Os03g0386500, Os06g0222100, Os07g0485000, Os07g0624600, Os09g0369400, Os10g0553300; trehalose 6-phosphate synthase/phosphatase: Os01g0730300, Os01g0749400, Os02g0790500, Os03g0224300, Os05g0517200, Os08g0414700, Os08g0445700, Os09g0376800, Os09g0397300, Os09g0427800.
- Links UDP-glucose and UDP-6-sulfoquinovose. UDP-glucose + Sulfite <=> UDP-6-sulfoquinovose + H2O (R05775, EC 3.13.1.1). Catalysed by UDP-sulfoquinovose synthase: (RAP-DB) Os05g0387200 (Os05g0387200).
- (S)-3-Methyl-2-oxopentanoic acid + Enzyme N6-(lipoyl)lysine <=> [Dihydrolipoyllysine-residue (2-methylpropanoyl)transferase] S-(2-methylbutanoyl)dihydrolipoyllysine + CO2 (R04225, EC 1.2.4.4). Catalysed by 2-oxoisovalerate dehydrogenase E1 component subunit alpha: Os12g0183100; 2-oxoisovalerate dehydrogenase E1 component subunit beta: Os07g0170100.
- Prephytoene diphosphate <=> all-trans-Phytoene + Diphosphate (R07270, EC 2.5.1.32). Catalysed by 15-cis-phytoene synthase: Os06g0729000, Os09g0555500, Os12g0626400.
- Episterol + 2 Ferrocytochrome b5 + Oxygen + 2 H+ <=> 5,7,24(28)-Ergostatrienol + 2 Ferricytochrome b5 + 2 H2O (R07505). Catalysed by Delta7-sterol 5-desaturase: Os01g0134500.
- Enzyme N6-(dihydrolipoyl)lysine + NAD+ <=> Enzyme N6-(lipoyl)lysine + NADH + H+ (R07618, EC 1.8.1.4). Catalysed by dihydrolipoyl dehydrogenase: Os01g0328700, Os01g0337900.

[Other genes on the map]
- Os01g0160100: Similar to Pyruvate decarboxylase isozyme 2 (EC 4.1.1.1) (PDC) (Fragment) [K01568; EC 4.1.1.1]
- Os01g0300200: Similar to ATP-citrate lyase subunit
- Os01g0700900: Cytochrome P450 family protein [K20771; EC 1.14.-.-]
- Os01g0701300: Cytochrome P450 family protein [K20771; EC 1.14.-.-]
- Os01g0701500: Cytochrome P450 family protein [K20771; EC 1.14.-.-]
- Os02g0115700: Catalase isozyme
- Os02g0204700: Cytochrome P450 family protein [K15639; EC 1.14.-.-]
- Os02g0221900: Cytochrome P450 family protein [K20771; EC 1.14.-.-]
- Os02g0278700: Similar to Kaurene synthase
- Os02g0533900: Similar to Carbon-nitrogen hydrolase family protein [K12251; EC 3.5.1.53]
- Os03g0293500: Similar to Pyruvate decarboxylase isozyme 3 (EC 4.1.1.1) (PDC) (Fragment) [K01568; EC 4.1.1.1]
- Os03g0432100: Similar to Orthophosphate dikinase precursor (EC 2.7.9.1) [K01006; EC 2.7.9.1]
- (RAP-DB) Os05g0405000 (Os05g0405000): Orthophosphate dikinase precursor (EC 2.7.9.1) [K01006; EC 2.7.9.1]
- Os05g0469600: Pyruvate decarboxylase isozyme 1 (EC 4.1.1.1) (PDC) [K01568; EC 4.1.1.1]
- Os05g0577200: Carboxylesterase, type
- Os06g0565100: Cytochrome P450 family protein [K20771; EC 1.14.-.-]
- Os06g0600400: Cytochrome P450 family protein [K15639; EC 1.14.-.-]
- Os06g0708100: Carboxylesterase, type
- Os06g0727200: Catalase isozyme
- Os07g0647200: Cytochrome P450 family protein [K15639; EC 1.14.-.-]
- Os07g0693100: Similar to Pyruvate decarboxylase isozyme 3 (EC 4.1.1.1) (PDC) [K01568; EC 4.1.1.1]
- Os08g0512700: Similar to 3-hydroxy-3-methylglutaryl coenzyme
- Os09g0492700: Similar to 3-hydroxy-3-methylglutaryl coenzyme
- Os09g0511700: Similar to Prunasin hydrolase isoform PH

Name of this pathway: Biosynthesis of secondary metabolites - Oryza sativa japonica (Japanese rice) (RAPDB)
KEGG pathway dosa01110

[Modules complete in this genome]
- Tocopherol/tocotorienol biosynthesis, homogentisate + phytyl/geranylgeranyl-PP => tocopherol/tocotorienol (M00112)
- Jasmonic acid biosynthesis (M00113)
- Valine/isoleucine biosynthesis, pyruvate => valine / 2-oxobutanoate => isoleucine (M00019)
- Cysteine biosynthesis, serine => cysteine (M00021)
- Shikimate pathway, phosphoenolpyruvate + erythrose-4P => chorismate (M00022)
- Riboflavin biosynthesis, plants and bacteria, GTP => riboflavin/FMN/FAD (M00125)
- Ethylene biosynthesis, methionine => ethylene (M00368)
- C10-C20 isoprenoid biosynthesis, bacteria (M00364)
- C10-C20 isoprenoid biosynthesis, plants (M00366)
- Tyrosine biosynthesis, chorismate => arogenate => tyrosine (M00040)
- Flavanone biosynthesis, phenylalanine => naringenin (M00137)
- Monolignol biosynthesis, phenylalanine/tyrosine => monolignol (M00039)
- Glyoxylate cycle (M00012)
- Abscisic acid biosynthesis, plants, 9'-cis-neoxanthin/9-cis-violaxanthin => abscisic acid (M00372)
- Ascorbate biosynthesis, plants, fructose-6P => ascorbate (M00114)
- Threonine biosynthesis, aspartate => homoserine => threonine (M00018)
- Heme biosynthesis, plants and bacteria, glutamate => heme (M00121)
- Lycopene biosynthesis, geranylgeranyl-PP => lycopene (M00097)
- Photorespiration (M00532)
- Leucine biosynthesis, 2-oxoisovalerate => 2-oxoisocaproate (M00432)
- Phenylalanine biosynthesis, chorismate => arogenate => phenylalanine (M00910)
- Gibberellin A12 biosynthesis, plants, GAPP => GA12 (M00927)
- Plastoquinone biosynthesis, homogentisate + solanesyl-PP => plastoquinol (M00933)
- Gibberellin A4/A1 biosynthesis, plants, GA12/GA53 => GA4/GA1 (M00928)
- Lutein biosynthesis, plants, lycopene => lutein (M01040)
- Xanthophyll cycle (M01046)
- Zeaxanthin biosynthesis, lycopene => beta-carotene => zeaxanthin (M01045)
